Lactobacillus crispatus strain UMNLC6 (Tjmoutinho/Lactobacillus), a genome-scale metabolic model of Lactobacillus crispatus: subsystems with one or two reactions
The model file names no subsystems; reactions are grouped by the subsystem or pathway that their identifiers have in BiGG, VMH, KEGG or MetaCyc, so a group may be only a fragment of its pathway.

- H2O + NAD + trans-2-Methyl-5-isopropylhexa-2,5-dienal <=> NADH + 2 H+ + trans-2-Methyl-5-isopropylhexa-2,5-dienoic acid in the cytosol. trans-2-Methyl-5-isopropylhexa-2,5-dienal dehydrogenase (EC 1.2.1.-), encoded by 47770__SBML_DOTGSBML_DOT__peg_._844.
- H2O + NAD + cis-2-Methyl-5-isopropylhexa-2,5-dienal <=> NADH + 2 H+ + cis-2-Methyl-5-isopropylhexa-2,5-dienoic acid in the cytosol. cis-2-Methyl-5-isopropylhexa-2,5-dienal dehydrogenase (EC 1.2.1.-), encoded by 47770__SBML_DOTGSBML_DOT__peg_._844.
Subsystem: Limonene and pinene degradation

- S-Ribosylhomocysteine => Homocysteine + 4-5-dihydroxy-2-3-pentanedione in the cytosol. S-ribosylhomocysteine lyase (EC 4.4.1.21), encoded by 47770__SBML_DOTGSBML_DOT__peg_._264.
Subsystem: S-adenosyl-L-methionine cycle I

- ATP + D-fructose-6-phosphate <=> ADP + H+ + D-fructose-1,6-bisphosphate in the cytosol. ATP:D-fructose-6-phosphate 1-phosphotransferase (EC 2.7.1.11), encoded by 47770__SBML_DOTGSBML_DOT__peg_._1217 or (47770__SBML_DOTGSBML_DOT__peg_._159 or 47770__SBML_DOTGSBML_DOT__peg_._160).
- D-fructose-1,6-bisphosphate <=> Glycerone-phosphate + Glyceraldehyde3-phosphate in the cytosol. D-fructose-1,6-bisphosphate D-glyceraldehyde-3-phosphate-lyase (glycerone-phosphate-forming) (EC 4.1.2.13), encoded by 47770__SBML_DOTGSBML_DOT__peg_._726.
Subsystem: Methane metabolism

- H2O + PPi => 2 Phosphate + H+ in the cytosol. diphosphate phosphohydrolase (EC 3.6.1.1), encoded by 47770__SBML_DOTGSBML_DOT__peg_._1516.
Subsystem: (aminomethyl)phosphonate degradation

- H2O + N-Acetyl-beta-alanine <=> Acetate + beta-Alanine in the cytosol. N-Acetyl-beta-alanine amidohydrolase (EC 3.5.1.21), encoded by 47770__SBML_DOTGSBML_DOT__peg_._1560.
Subsystem: beta-Alanine metabolism

- CTP + Ciliatine <=> PPi + H+ + CMPciliatine in the cytosol. CTP:ethanolamine-phosphate cytidylyltransferase (EC 2.7.7.14), encoded by 47770__SBML_DOTGSBML_DOT__peg_._338.
Subsystem: Phosphonate and phosphinate metabolism

- D-Mucic acid => H2O + 5-Dehydro-4-deoxy-D-glucarate in the cytosol. galactarate hydro-lyase (5-dehydro-4-deoxy-D-glucarate-forming) (EC 4.2.1.42), encoded by 47770__SBML_DOTGSBML_DOT__peg_._532.
- Phosphate + H+ + GDP-L-galactose <=> GDP + L-Galactose 1-phosphate in the cytosol. rxn07493 (EC 2.7.7.-, 2.7.7.69), encoded by 47770__SBML_DOTGSBML_DOT__peg_._1415.
Subsystem: Ascorbate and aldarate metabolism

- H2O + NAD + beta-Alanopine <=> NADH + Pyruvate + H+ + beta-Alanine in the cytosol. N-(D-1-carboxyethyl)-beta-alanine:NAD+ oxidoreductase (beta-alanine-forming) (EC 1.5.1.26), encoded by 47770__SBML_DOTGSBML_DOT__peg_._1165.
Subsystem: pyruvate fermentation to opines

- NAD + CoA + Acetaldehyde <=> NADH + Acetyl-CoA + H+ in the cytosol. acetaldehyde:NAD+ oxidoreductase (CoA-acetylating) (EC 1.2.1.10), encoded by 47770__SBML_DOTGSBML_DOT__peg_._1568.
- L-Phenylalanine + H+ => CO2 + Phenethylamine in the cytosol. L-phenylalanine carboxy-lyase (phenylethylamine-forming) (EC 4.1.1.28, 4.1.1.53), encoded by 47770__SBML_DOTGSBML_DOT__peg_._169.
Subsystem: Phenylalanine metabolism

- 2 Acetyl-CoA <=> CoA + Acetoacetyl-CoA in the cytosol. Acetyl-CoA:acetyl-CoA C-acetyltransferase (EC 2.3.1.9), encoded by 47770__SBML_DOTGSBML_DOT__peg_._1980 or 47770__SBML_DOTGSBML_DOT__peg_._1980.
- NAD + 1-Alcohol <=> NADH + H+ + RCHO in the cytosol. primary_alcohol:NAD+ oxidoreductase (EC 1.1.1.1, 1.1.1.71), encoded by 47770__SBML_DOTGSBML_DOT__peg_._1568.
Subsystem: Fatty Acid Degradation

- H2O + 2 H+ + Citrulline <=> CO2 + NH3 + Ornithine in the cytosol. L-Citrulline N5-carbamoyldihydrolase (EC 3.5.1.20), encoded by 47770__SBML_DOTGSBML_DOT__peg_._1118.
Subsystem: L-proline biosynthesis II (from arginine)

- UDP-N-acetyl-D-mannosamine + Undecaprenyl diphospho N-acetyl-glucosamine <=> UDP + N-Acetyl-beta-D-mannosaminyl-1,4-N-acetyl-D- glucosaminyldiphosphoundecaprenol in the cytosol. UDP-N-acetyl-D-mannosamine:N-acetyl-beta-D-glucosaminyldiphosphoundecaprenol beta-1,4-N-acetylmannosaminyltransferase (EC 2.4.1.187), encoded by 47770__SBML_DOTGSBML_DOT__peg_._1871.
Subsystem: poly(ribitol phosphate) wall teichoic acid biosynthesis I (B. subtilis)

- S-Adenosyl-L-methionine + Cycloartenol <=> S-Adenosyl-homocysteine + H+ + 24-Methylenecycloartanol in the cytosol. rxn07312 (EC 2.1.1.41), encoded by 47770__SBML_DOTGSBML_DOT__peg_._1164.
- S-Adenosyl-L-methionine + Zymosterol <=> S-Adenosyl-homocysteine + H+ + Fecosterol in the cytosol. S-Adenosyl-L-methionine:zymosterol C-methyltransferase (EC 2.1.1.41), encoded by 47770__SBML_DOTGSBML_DOT__peg_._1164.
Subsystem: Steroid biosynthesis

- 2 Sucrose <=> D-Glucose + 1F-beta-D-Fructosylsucrose in the cytosol. sucrose:sucrose 1'-beta-D-fructosyltransferase (EC 2.4.1.99), encoded by 47770__SBML_DOTGSBML_DOT__peg_._1873.
Subsystem: fructan biosynthesis

- Glycerol [cytosol] <=> Glycerol [extracellular]. glycerol transport in/out via diffusion reversible, encoded by 47770__SBML_DOTGSBML_DOT__peg_._702.
Subsystem: glycerol degradation I

- ATP + Dephospho-CoA <=> Adenine + 2'-(5''-triphosphoribosyl)-3'-dephospho-CoA in the cytosol. ATP:3'-dephospho-CoA 5-triphosphoribosyltransferase (EC 2.4.2.52, 2.7.8.25), encoded by 47770__SBML_DOTGSBML_DOT__peg_._1725.
Subsystem: citrate lyase activation

- L-Arginine + Glyceraldehyde3-phosphate <=> Phosphate + H+ + L-N2-(2-Carboxyethyl)arginine in the cytosol. rxn03762 (EC 2.5.1.66), encoded by 47770__SBML_DOTGSBML_DOT__peg_._10.
Subsystem: Clavulanic acid biosynthesis

- Sedoheptulose 1,7-bisphosphate <=> Glycerone-phosphate + D-Erythrose4-phosphate in the cytosol. Sedoheptulose 1,7-bisphosphate D-glyceraldehyde-3-phosphate-lyase (EC 4.1.2.-, 4.1.2.13), encoded by 47770__SBML_DOTGSBML_DOT__peg_._726.
- Phosphate + D-fructose-6-phosphate => H2O + Acetylphosphate + D-Erythrose4-phosphate in the cytosol. D-fructose-6-phosphate D-erythrose-4-phosphate-lyase (adding phosphate; acetyl-phosphate-forming) (EC 4.1.2.22), encoded by 47770__SBML_DOTGSBML_DOT__peg_._1954.
Subsystem: Carbon fixation in photosynthetic organisms

- H2O + Acetyl-CoA + Acetoacetyl-CoA => CoA + H+ + HMG-CoA in the cytosol. acetyl-CoA:acetoacetyl-CoA C-acetyltransferase (thioester-hydrolysing, carboxymethyl-forming) (EC 2.3.3.10, 4.1.3.5), encoded by 47770__SBML_DOTGSBML_DOT__peg_._1982.
Subsystem: Synthesis and degradation of ketone bodies

- CMP + 2 H+ + Plasmenylethanolamine <=> CDPethanolamine + 1-Alkenyl-2-acylglycerol in the cytosol. rxn07261 (EC 2.7.8.1), encoded by 47770__SBML_DOTGSBML_DOT__peg_._1665.
- CDPethanolamine + 1-Alkyl-2-acylglycerol <=> CMP + 2 H+ + 1-Alkyl-2-acylglycerophosphoethanolamine in the cytosol. CDPethanolamine:1-alkyl-2-acylglycerol ethanolaminephosphotransferase (EC 2.7.8.1), encoded by 47770__SBML_DOTGSBML_DOT__peg_._1665.
Subsystem: Ether lipid metabolism

- UDP-galactose + Undecaprenylphosphate <=> UMP + alpha-D-Galactosyl-diphosphoundecaprenol in the cytosol. UDP galactose:undecaprenyl-phosphate galactose phosphotransferase (EC 2.7.8.6), encoded by 47770__SBML_DOTGSBML_DOT__peg_._951.
Subsystem: succinoglycan biosynthesis

- H2O + NAD + 1-Hydroxy-2-naphthaldehyde <=> NADH + 2 H+ + 1-Hydroxy-2-naphthoate in the cytosol. rxn03921 (EC 1.2.1.-), encoded by 47770__SBML_DOTGSBML_DOT__peg_._844.
- H2O + NAD + o-Formylbenzoic acid <=> NADH + 2 H+ + Phthalate in the cytosol. 2-formylbenzoate:NAD+ oxidoreductase (EC 1.2.1.78), encoded by 47770__SBML_DOTGSBML_DOT__peg_._844.
Subsystem: Polycyclic aromatic hydrocarbon degradation

- 2-Oxo-6-aminocaproate => H2O + H+ + delta1-Piperideine-2-carboxylate in the cytosol. 6-Amino-2-oxohexanoate cyclation, no gene assigned.
Subsystem: Lysine degradation

- S-Adenosyl-L-methionine + Apigenin <=> S-Adenosyl-homocysteine + H+ + Acacetin in the cytosol. S-Adenosyl-L-methionine:5,7,4'-trihydroxyflavone 4'-O-methyltransferase (EC 2.1.1.75), encoded by 47770__SBML_DOTGSBML_DOT__peg_._426.
Subsystem: Flavone and flavonol biosynthesis

- ACTN <=> (S)-Acetoin in the cytosol. (R)-Acetoin racemase (EC 5.1.2.4), encoded by 47770__SBML_DOTGSBML_DOT__peg_._472.
Subsystem: Butanoate metabolism

- Isopentenyldiphosphate + Farnesyldiphosphate => PPi + H+ + trans,trans,cis-Geranylgeranyl diphosphate in the cytosol. Farnesyl diphosphate:Isopentenyl diphosphate farnesyl cistransferase (EC 2.5.1.-), encoded by 47770__SBML_DOTGSBML_DOT__peg_._419.
Subsystem: rubber biosynthesis

- H2O + NADP + Nitrite <=> NADPH + H+ + Nitrate in the cytosol. nitrite:NADP+ oxidoreductase (EC 1.7.1.2, 1.7.1.3), encoded by 47770__SBML_DOTGSBML_DOT__peg_._1587.
Subsystem: Nitrogen metabolism

- DMAPP + Leachianone G <=> PPi + H+ + Sophoraflavanone G in the cytosol. dimethylallyl-diphosphate:leachianone-G 2''-dimethylallyltransferase (EC 2.5.1.71), encoded by 47770__SBML_DOTGSBML_DOT__peg_._1001.
Subsystem: sophoraflavanone G biosynthesis

- NAD + 6-Phospho-D-gluconate <=> NADH + CO2 + D-Ribulose5-phosphate in the cytosol. rxn11040 (EC 1.1.1.343, 1.1.1.44), encoded by 47770__SBML_DOTGSBML_DOT__peg_._117.
Subsystem: heterolactic fermentation

- ADP [cytosol] + Phosphate [cytosol] + 4 H+ [extracellular] <=> H2O [cytosol] + ATP [cytosol] + 3 H+ [cytosol]. F(1)-ATPase (EC 3.6.3.14, 7.1.2.2), encoded by 47770__SBML_DOTGSBML_DOT__peg_._1717 and 47770__SBML_DOTGSBML_DOT__peg_._1718 and 47770__SBML_DOTGSBML_DOT__peg_._1719 and 47770__SBML_DOTGSBML_DOT__peg_._1720 and 47770__SBML_DOTGSBML_DOT__peg_._1721.
Subsystem: ATP biosynthesis

- L-Alanine <=> D-Alanine in the cytosol. alanine racemase (EC 5.1.1.1), encoded by 47770__SBML_DOTGSBML_DOT__peg_._2108 or 47770__SBML_DOTGSBML_DOT__peg_._239.
- ATP + 2 D-Alanine => ADP + Phosphate + H+ + Ala-Ala in the cytosol. D-AlanineD-Alanine ligase (ADP-forming) (EC 6.3.2.4), no gene assigned.
Subsystem: D-Alanine metabolism

- L-Malate <=> H2O + Fumarate in the cytosol. (S)-malate hydro-lyase (fumarate-forming) (EC 4.2.1.2), encoded by 47770__SBML_DOTGSBML_DOT__peg_._1171.
Subsystem: Citrate cycle (TCA cycle)

- CTP + KDO => PPi + H+ + CMP-KDO in the cytosol. CTP:3-deoxy-D-manno-octulosonate cytidylyltransferase (EC 2.7.7.38), encoded by 47770__SBML_DOTGSBML_DOT__peg_._418.
Subsystem: Lipopolysaccharide biosynthesis

- D-Lactate + Ubiquinone-8 => Pyruvate + Ubiquinol-8 in the cytosol. D-lactate dehydrogenase (EC 1.1.-.-, 1.1.2.4, 1.1.5.-), encoded by 47770__SBML_DOTGSBML_DOT__peg_._766.
Subsystem: superpathway of methylglyoxal degradation

- NADH + H+ + Ubiquinone-8 => NAD + Ubiquinol-8 in the cytosol. dihydronicotinamide adenine dinucleotide-coenzyme Q reductase (EC 1.6.5.2, 1.6.5.3, 1.6.5.9), encoded by 47770__SBML_DOTGSBML_DOT__peg_._738.
Subsystem: aerobic respiration I (cytochrome c)

- H2O + 2'-Hydroxybiphenyl-2-sulfinate <=> Sulfite + 2-Biphenylol in the cytosol. 2'-hydroxybiphenyl-2-sulfinate sulfohydrolase (EC 3.13.1.3), encoded by 47770__SBML_DOTGSBML_DOT__peg_._1264.
Subsystem: dibenzothiophene desulfurization

- H2O + 3-Ketolactose <=> beta-D-Glucose + 3-Keto-beta-D-galactose in the cytosol. 3-Ketolactose galactohydrolase (EC 3.2.1.23), encoded by 47770__SBML_DOTGSBML_DOT__peg_._1087 or 47770__SBML_DOTGSBML_DOT__peg_._1093.
Subsystem: lactose degradation II

- Violaxanthin <=> Neoxanthin in the cytosol. violaxanthin-neoxanthin isomerase (epoxide-opening) (EC 5.3.99.9), encoded by 47770__SBML_DOTGSBML_DOT__peg_._2043 or 47770__SBML_DOTGSBML_DOT__peg_._51.
- 9'-cis-Neoxanthin <=> 9-cis-Violaxanthin in the cytosol. violaxanthin-neoxanthin isomerase (epoxide-opening) (EC 5.3.99.9), encoded by 47770__SBML_DOTGSBML_DOT__peg_._2043 or 47770__SBML_DOTGSBML_DOT__peg_._51.
Subsystem: Carotenoid biosynthesis

- (Z)-Phenylacetaldehyde oxime <=> H2O + Benzyl cyanide in the cytosol. (Z)-phenylacetaldehyde-oxime hydro-lyase (EC 4.99.1.7), encoded by 47770__SBML_DOTGSBML_DOT__peg_._2108.
Subsystem: Cyanoamino acid metabolism

- Acetyl-CoA + Propionyl-CoA <=> CoA + 2-Methylacetoacetyl-CoA in the cytosol. acetyl-CoA:propanoyl-CoA 2-C-acetyltransferase (EC 2.3.1.16, 2.3.1.9), encoded by 47770__SBML_DOTGSBML_DOT__peg_._1980.
- 2-Oxoglutarate + L-Leucine => L-Glutamate + 4MOP in the cytosol. L-Leucine:2-oxoglutarate aminotransferase (EC 2.6.1.42, 2.6.1.6, 2.6.1.67), no gene assigned.
Subsystem: Valine, leucine and isoleucine degradation

- NADH + H+ + Chloral hydrate <=> H2O + NAD + Trichloroethanol in the cytosol. Trichloroethanol:NAD+ oxidoreductase (EC 1.1.1.1), encoded by 47770__SBML_DOTGSBML_DOT__peg_._1568.
Subsystem: Metabolism of xenobiotics by cytochrome P450

- ATP + Glycerol <=> ADP + H+ + Glycerol-3-phosphate in the cytosol. ATP:glycerol 3-phosphotransferase (EC 2.7.1.30), encoded by 47770__SBML_DOTGSBML_DOT__peg_._1269.
- NAD + Glycerol <=> NADH + H+ + D-Glyceraldehyde in the cytosol. Glycerol:NAD+ oxidoreductase (EC 1.1.1.-, 1.1.1.1, 1.1.1.21), encoded by 47770__SBML_DOTGSBML_DOT__peg_._1568.
Subsystem: Glycerolipid metabolism

- CMP-N-acetylneuraminate + GM3 <=> CMP + H+ + GD3 in the cytosol. CMP-N-acetylneuraminate:alpha-N-acetylneuraminyl-2,3-beta-D-galactoside alpha-2,8-N-acetylneuraminyltransferase (EC 2.4.99.8), encoded by 47770__SBML_DOTGSBML_DOT__peg_._484.
- H2O + GM1 <=> Galactose + GM2 in the cytosol. D-Galactosyl-N-acetyl-D-galactosaminyl-(N-acetylneuraminyl)-D- galactosyl-D-glucosylceramide galactohydrolase (EC 3.2.1.23), encoded by 47770__SBML_DOTGSBML_DOT__peg_._1087 or 47770__SBML_DOTGSBML_DOT__peg_._1093.
Subsystem: Glycosphingolipid biosynthesis - ganglio series

- H+ + 4-Carboxymuconolactone => CO2 + 3-oxoadipate-enol-lactone in the cytosol. 4-Carboxymuconolactone carboxy-lyase (EC 4.1.1.44), encoded by 47770__SBML_DOTGSBML_DOT__peg_._1574.
- H2O + NAD + CO2 + Quinol => NADH + O2 + 2 H+ + 4-Hydroxybenzoate in the cytosol. 4-hydroxybenzoate,NADH:oxygen oxidoreductase (1-hydroxylating, decarboxylating) (EC 1.14.13.64), no gene assigned.
Subsystem: Benzoate degradation

- Homocysteine + S-Methyl-L-methionine <=> 2 L-Methionine + H+ in the cytosol. S-methylmethionine homocysteine transmethylase (EC 2.1.1.10), encoded by 47770__SBML_DOTGSBML_DOT__peg_._1381.
Subsystem: L-methionine salvage from L-homocysteine

- Mandelonitrile + Vicianose <=> H2O + (R)-Vicianin in the cytosol. rxn02604 (EC 3.2.1.119), encoded by 47770__SBML_DOTGSBML_DOT__peg_._561.
Subsystem: vicianin bioactivation

- NADPH + H+ + N2-Acetyl-L-aminoadipyl-delta-phosphate => NADP + Phosphate + N2-Acetyl-L-aminoadipate semialdehyde in the cytosol. rxn04658 (EC 1.2.1.-), encoded by 47770__SBML_DOTGSBML_DOT__peg_._844.
Subsystem: L-lysine biosynthesis V

- H2O + H+ + 5'-Deoxy-5-fluorocytidine <=> NH3 + Doxifluridine in the cytosol. 5'-deoxy-5-fluorocytidine aminohydrolase (EC 3.5.4.5), encoded by 47770__SBML_DOTGSBML_DOT__peg_._487.
Subsystem: Drug metabolism - other enzymes

- CO2 + 2-Oxobutyrate <=> H+ + Methyloxaloacetate in the cytosol. methyloxaloacetate carboxy-lyase (2-oxobutanoate-forming) (EC 4.1.1.3), encoded by 47770__SBML_DOTGSBML_DOT__peg_._1485.
Subsystem: C5-Branched dibasic acid metabolism

- ATP + Sedoheptulose7-phosphate <=> ADP + H+ + Sedoheptulose 1,7-bisphosphate in the cytosol. ATP:Sedoheptulose 7-phosphate 1-phosphotransferase (EC 2.7.1.11), encoded by 47770__SBML_DOTGSBML_DOT__peg_._1217 or (47770__SBML_DOTGSBML_DOT__peg_._159 or 47770__SBML_DOTGSBML_DOT__peg_._160).
Subsystem: sedoheptulose bisphosphate bypass

- NADP + D-glucose-6-phosphate <=> NADPH + H+ + 6-phospho-D-glucono-1-5-lactone in the cytosol. D-glucose-6-phosphate:NADP+ 1-oxidoreductase (EC 1.1.1.363, 1.1.1.49), encoded by 47770__SBML_DOTGSBML_DOT__peg_._1337.
Subsystem: pentose phosphate pathway (oxidative branch) I

- ATP + L-Glutamate + Dihydropteroate => ADP + Phosphate + H+ + Dihydrofolate in the cytosol. 7,8-dihydropteroate:L-glutamate ligase (ADP-forming) (EC 6.3.2.12, 6.3.2.17), encoded by 47770__SBML_DOTGSBML_DOT__peg_._1677 and 47770__SBML_DOTGSBML_DOT__peg_._1677.
- ATP + L-Glutamate + Tetrahydrofolate => ADP + Phosphate + H+ + THF-L-glutamate in the cytosol. Tetrahydrofolate:L-glutamate gamma-ligase (ADP-forming) (EC 6.3.2.17), encoded by 47770__SBML_DOTGSBML_DOT__peg_._1677 and 47770__SBML_DOTGSBML_DOT__peg_._1677.
Subsystem: Folate biosynthesis

- D-Arabinonate <=> H2O + 2-Dehydro-3-deoxy-D-xylonate in the cytosol. D-Arabinonate hydro-lyase (EC 4.2.1.5), encoded by 47770__SBML_DOTGSBML_DOT__peg_._1897 or 47770__SBML_DOTGSBML_DOT__peg_._2012.
Subsystem: superpathway of pentose and pentitol degradation

- NAD + CoA + 3MOP => NADH + CO2 + 2-Methylbutyryl-CoA in the cytosol. (S)-3-methyl-2-oxopentanoate:NAD+ 2-oxidoreductase (CoA-methylbutanoylating) (EC 1.2.1.-, 1.2.1.25), no gene assigned.
Subsystem: L-isoleucine degradation I

- 1-4-Dihydroxy-2-naphthoate + Farnesylfarnesylgeraniol => CO2 + PPi + 2-Demethylmenaquinol 8 in the cytosol. 1,4-dihydroxy-2-naphthoate octaprenyltransferase (EC 2.5.1.74), no gene assigned.
- S-Adenosyl-L-methionine + 2-Demethylmenaquinol 8 => S-Adenosyl-homocysteine + H+ + Menaquinol 8 in the cytosol. S-adenosylmethione:2-demthylmenaquinole methyltransferase (menaquinone 8) (EC 2.1.1.163), no gene assigned.
Subsystem: superpathway of chorismate metabolism

- NAD + CoA + 4MOP => NADH + CO2 + Isovaleryl-CoA in the cytosol. 4-methyl-2-oxopentanoate:NAD+ oxidoreductase (CoA-mehtylpropanoylating) (EC 1.2.1.25), no gene assigned.
Subsystem: L-leucine degradation I

- CoA + CO2 + Acetoacetyl-ACP => Acetyl-CoA + Malonyl-acyl-carrierprotein- in the cytosol. FabH (EC 2.3.1.180), no gene assigned.
Subsystem: Fatty acid biosynthesis

- ATP + ocdca + ACP => PPi + AMP + 2 H+ + Octadecanoyl-ACP in the cytosol. stearate-[acyl-carrier-protein] ligase (EC 6.2.1.20), no gene assigned.
Subsystem: heptadecane biosynthesis

- H2O + NAD + L-Isoleucine => NADH + NH3 + H+ + 3MOP in the cytosol. L-Isoleucine:NAD+ oxidoreductase(deaminating) (EC 1.4.1.9), no gene assigned.
Subsystem: Valine, leucine and isoleucine biosynthesis

- UDP-N-acetylglucosamine + Undecaprenylphosphate => UMP + Undecaprenyl diphospho N-acetyl-glucosamine in the cytosol. UDP-N-acetyl-D-glucosamine:undecaprenyl-phosphate N-acetyl-D-glucosamine phosphotransferase (EC 2.7.8.33), no gene assigned.
Subsystem: enterobacterial common antigen biosynthesis